Escherichia_coli_O157:H7_str._Sakai_Metacyc (JunGeng/Microbiota-D3): coenzyme A biosynthesis II (eukaryotic)
Organism: Escherichia coli O157:H7 str. Sakai
3 reactions and 3 genes.

1. phosphopantothenoylcysteine decarboxylase;4'-phosphopantothenoylcysteine decarboxylase (P-PANTOCYSDECARB-RXN), EC 4.1.1.36
   H+ + (R)-4'-phosphopantothenoyl-L-cysteine => CO2 + 4'-phosphopantetheine  (system)
   Genes: dfp [NP_312541.2]

2. 4'-phosphopantetheine adenylyltransferase;pantetheine-phosphate adenylyltransferase;4'-phosphopantotheine adenylyltransferase (PANTEPADENYLYLTRAN-RXN), EC 2.7.7.3
   ATP + 4'-phosphopantetheine + H+ => 3'-dephospho-CoA + diphosphate  (system)
   Genes: coaD [NP_312536.1]

3. dephospho-CoA kinase (DEPHOSPHOCOAKIN-RXN), EC 2.7.1.24
   ATP + 3'-dephospho-CoA => ADP + CoA + H+  (system)
   Genes: coaE [NP_308134.1]

Genes: coaE, coaD, dfp